Path2Models BMID000000141078: Peptidoglycan biosynthesis
Organism: Sanguibacter keddieii (strain ATCC 51767 / DSM 10542 / NCFB 3025 / ST-74)
16 reactions and 26 genes.
The model assigns no subsystems; reactions are grouped by the KEGG pathway of their KEGG reaction, so a group may be only a fragment of its pathway. Arrows are two-way because the pipeline did not curate directions.

reaction | equation | compartment | EC | gene rule | PMID
UDP-N-acetylmuramoyl-L-alanyl-D-glutamyl-meso-2,6-diaminoheptanedioate:D-alanyl-D-alanine ligase(ADP-forming) | H(+) + UDP-N-acetylmuramoyl-L-alanyl-D-glutamyl-6-carboxy-L-lysyl-D-alanyl-D-alanine + ADP + phosphate ⇌ UDP-N-acetylmuramoyl-L-alanyl-D-gamma-glutamyl-meso-2,6-diaminoheptanedioate(4-) + ATP + D-alanyl-D-alanine | intracellular | 6.3.2.10, 6.3.2.15 | Sked_22840 or MetaCyc_GHD3_2280_MONOMER | -
D-alanine:D-alanine ligase (ADP-forming) | H(+) + D-alanyl-D-alanine + ADP + phosphate ⇌ 2 D-alanine zwitterion + ATP | intracellular | 6.3.2.4 | Sked_11160 or Sked_37970 or MetaCyc_GHD3_1113_MONOMER or MetaCyc_GHD3_3791_MONOMER | -
UDP-N-acetylmuramoyl-L-alanyl-D-glutamyl-L-lysine:alanyl-D-alanine ligase (ADP-forming) | H(+) + ADP + UDP-N-acetyl-alpha-D-muramoyl-L-alanyl-gamma-D-glutamyl-L-lysyl-D-alanyl-D-alanine + phosphate ⇌ ATP + D-alanyl-D-alanine + UDP-N-acetylmuramoyl-L-alanyl-D-gamma-glutamyl-L-lysine(3-) | intracellular | 6.3.2.10 | Sked_22840 | -
UDP-N-acetylmuramoyl-L-alanyl-D-glutamate:L-lysine gamma-ligase (ADP-forming) | H(+) + ADP + UDP-N-acetylmuramoyl-L-alanyl-D-gamma-glutamyl-L-lysine(3-) + phosphate ⇌ ATP + L-lysinium(1+) + UDP-N-acetylmuramoyl-L-alanyl-D-glutamate(4-) | intracellular | 6.3.2.7 | MetaCyc_GHD3_2281_MONOMER | -
UDP-N-acetylmuramoyl-L-alanyl-D-glutamate:(L)-meso-2,6-diaminoheptanedioate gamma-ligase (ADP-forming) | H(+) + UDP-N-acetylmuramoyl-L-alanyl-D-gamma-glutamyl-meso-2,6-diaminoheptanedioate(4-) + ADP + phosphate ⇌ ATP + meso-2,6-diaminopimelic acid dizwitterion + UDP-N-acetylmuramoyl-L-alanyl-D-glutamate(4-) | intracellular | 6.3.2.13 | Sked_22850 or MetaCyc_GHD3_2281_MONOMER | -
UDP-N-acetylmuramoyl-L-alanine:D-glutamate ligase(ADP-forming) | H(+) + ADP + phosphate + UDP-N-acetylmuramoyl-L-alanyl-D-glutamate(4-) ⇌ UDP-N-acetylmuramoyl-L-alaninate(3-) + ATP + D-glutamate | intracellular | 6.3.2.9 | Sked_22820 or MetaCyc_GHD3_2278_MONOMER | -
UDP-N-acetylmuramate:L-alanine ligase (ADP-forming) | H(+) + UDP-N-acetylmuramoyl-L-alaninate(3-) + ADP + phosphate ⇌ ATP + L-alanine zwitterion + UDP-N-acetyl-alpha-D-muramate | intracellular | 6.3.2.8 | Sked_22790 or MetaCyc_GHD3_2275_MONOMER | -
UDP-N-acetylmuramate:NADP+ oxidoreductase | H(+) + NADH(2-) + UDP-N-acetyl-3-O-(1-carboxylatovinyl)-alpha-D-glucosamine ⇌ UDP-N-acetyl-alpha-D-muramate + NAD(+) | intracellular | 1.1.1.158 | Sked_07720 | -
UDP-N-acetylmuramate:NADP+ oxidoreductase | H(+) + UDP-N-acetyl-3-O-(1-carboxylatovinyl)-alpha-D-glucosamine + NADPH ⇌ NADP(+) + UDP-N-acetyl-alpha-D-muramate | intracellular | 1.1.1.158 | Sked_07720 or MetaCyc_GHD3_770_MONOMER | -
undecaprenyl-diphosphate phosphohydrolase | H2O + Undecaprenyl diphosphate ⇌ H(+) + ditrans,octacis-undecaprenyl phosphate + phosphate | intracellular | 3.6.1.27 | Sked_20990 | -
UDPMurAc(oyl-L-Ala-D-gamma-Glu-L-Lys-D-Ala-D-Ala):undecaprenyl-phosphate phospho-N-acetylmuramoyl-pentapeptide-transferase | undecaprenyldiphosphonato-N-acetylmuramoyl-L-alanyl-D-gamma-glutamyl-L-lysyl-D-alanyl-D-alanine + UMP(2-) ⇌ UDP-N-acetyl-alpha-D-muramoyl-L-alanyl-gamma-D-glutamyl-L-lysyl-D-alanyl-D-alanine + ditrans,octacis-undecaprenyl phosphate | intracellular | 2.7.8.13 | Sked_22830 | -
UDP-N-acetylmuramoyl-L-alanyl-gamma-D-glutamyl-meso-2,6-diaminopimeloyl-D-alanyl-D-alanine:undecaprenyl-phosphate phospho-N-acetylmuramoyl-pentapeptide-transferase | UDP-N-acetylmuramoyl-L-alanyl-D-glutamyl-6-carboxy-L-lysyl-D-alanyl-D-alanine + ditrans,octacis-undecaprenyl phosphate ⇌ N-acetylmuramoyl-L-alanyl-D-glutamyl-meso-2,6-diaminopimelyl-D-alanyl-D-alanine-diphosphoundecaprenol + UMP(2-) | intracellular | 2.7.8.13 | Sked_22830 or MetaCyc_GHD3_455_MONOMER or MetaCyc_GHD3_992_MONOMER or MetaCyc_GHD3_2279_MONOMER | -
UDP-N-acetyl-D-glucosamine:undecaprenyl-diphospho-N-acetylmuramoyl-L-alanyl-gamma-D-glutamyl-meso-2,6-diaminopimeloyl-D-alanyl-D-alanine 4-beta-N-acetylglucosaminlytransferase | H(+) + N-acetylmuramoyl-L-alanyl-D-glutamyl-meso-2,6-diaminopimelyl-D-alanyl-D-alanine-diphosphoundecaprenyl-N-acetylglucosamine + UDP ⇌ N-acetylmuramoyl-L-alanyl-D-glutamyl-meso-2,6-diaminopimelyl-D-alanyl-D-alanine-diphosphoundecaprenol + UDP-N-acetyl-alpha-D-glucosamine(2-) | intracellular | 2.4.1.227 | Sked_22800 or MetaCyc_GHD3_2276_MONOMER | -
Phosphoenolpyruvate:UDP-N-acetyl-D-glucosamine 1-carboxyvinyl-transferase | UDP-N-acetyl-alpha-D-glucosamine(2-) + phosphoenolpyruvate ⇌ UDP-N-acetyl-3-O-(1-carboxylatovinyl)-alpha-D-glucosamine + phosphate | intracellular | 2.5.1.7 | Sked_11120 or Sked_13300 or MetaCyc_GHD3_1109_MONOMER or MetaCyc_GHD3_1327_MONOMER | -
UDP-N-acetyl-D-glucosamine:N-acetyl-alpha-D-muramyl(oyl-L-Ala-gamma-D-Glu-L-Lys-D-Ala-D-Ala)-diphosphoundecaprenol 4-beta-N-acetylglucosaminlytransferase | H(+) + undecaprenyldiphosphonato-N-acetyl-(N-acetylglucosaminyl)muramoyl-L-alanyl-gamma-D-glutamyl-L-lysyl-D-alanyl-D-alanine + UDP ⇌ undecaprenyldiphosphonato-N-acetylmuramoyl-L-alanyl-D-gamma-glutamyl-L-lysyl-D-alanyl-D-alanine + UDP-N-acetyl-alpha-D-glucosamine(2-) | intracellular | 2.4.1.227 | Sked_22800 or MetaCyc_GHD3_2276_MONOMER | -
[poly-N-acetyl-D-glucosaminyl-(1->4)-(N-acetyl-D-muramoylpentapeptide)]-diphosphoundecaprenol:[N-acetyl-D-glucosaminyl-(1->4)-N-acetyl-D-muramoylpentapeptide]-diphosphoundecaprenol polysaccharidetransferase | [GlcNAc-(1->4)-Mur2Ac(oyl-L-Ala-g-D-Glu-A2pm-D-Ala-D-Ala)]n-diphosphoundecaprenol + Undecaprenyl diphosphate ⇌ [GlcNAc-(1->4)-Mur2Ac(oyl-L-Ala-g-D-Glu-A2pm-D-Ala-D-Ala)]n-diphosphoundecaprenol + N-acetylmuramoyl-L-alanyl-D-glutamyl-meso-2,6-diaminopimelyl-D-alanyl-D-alanine-diphosphoundecaprenyl-N-acetylglucosamine | intracellular | 2.4.1.129 | Sked_00200 | -

Genes: Sked_22840, MetaCyc_GHD3_2280_MONOMER, Sked_22850, MetaCyc_GHD3_2281_MONOMER, Sked_22790, MetaCyc_GHD3_2275_MONOMER, Sked_22820, MetaCyc_GHD3_2278_MONOMER, Sked_11160, Sked_37970, MetaCyc_GHD3_1113_MONOMER, MetaCyc_GHD3_3791_MONOMER, Sked_11120, Sked_13300, MetaCyc_GHD3_1109_MONOMER, MetaCyc_GHD3_1327_MONOMER, Sked_07720, MetaCyc_GHD3_770_MONOMER, Sked_20990, Sked_22800, MetaCyc_GHD3_2276_MONOMER, Sked_22830, MetaCyc_GHD3_455_MONOMER, MetaCyc_GHD3_992_MONOMER, MetaCyc_GHD3_2279_MONOMER, Sked_00200